A KEGG organism pathway
Organism: Mycolicibacterium neoaurum VKM Ac-1815D (Prokaryotes > Bacteria > Actinomycetota > Mycolicibacterium)
Derived from the reference map by orthology, which does not show that the pathway is active here.

[Genes]
D174_22690: DNA repair protein [K10979]
D174_22685: ATP-dependent DNA ligase [K01971; EC 6.5.1.1]

The pathway described above: Non-homologous end-joining - Mycolicibacterium neoaurum VKM Ac-1815D
KEGG pathway mne03450
Class: Genetic Information Processing > Replication and repair
